Andres (Talon-Jost/SynCom): 6-hydroxymethyl-dihydropterin diphosphate biosynthesis IV (Plasmodium)
Organism: an organism or community that the file does not name
5 reactions and 2 genes.

- H2O + GTP → 2 H+ + Formate + 7,8-Dihydroneopterin 3'-triphosphate in the cytosol. GTP 7,8-8,9-dihydrolase (EC 3.5.4.16), encoded by gnl_DSMZ_unitig_0_quiver_consensus_1095320_1094775 or gnl_DSMZ_unitig_0_quiver_consensus_5024463_5024999.
- H2O + Formamidopyrimidine nucleoside triphosphate ⇌ H+ + Formate + 2,5-Diaminopyrimidine nucleoside triphosphate in the cytosol. formamidopyrimidine nucleoside triphosphate amidohydrolase (EC 3.5.4.16), encoded by gnl_DSMZ_unitig_0_quiver_consensus_1095320_1094775 or gnl_DSMZ_unitig_0_quiver_consensus_5024463_5024999.
- 2,5-Diaminopyrimidine nucleoside triphosphate ⇌ 2,5-Diamino-6-(5'-triphosphoryl-3',4'-trihydroxy-2'-oxopentyl)- amino-4-oxopyrimidine in the cytosol. 2,5-Diaminopyrimidine nucleoside triphosphate mutase (EC 3.5.4.16), encoded by gnl_DSMZ_unitig_0_quiver_consensus_1095320_1094775 or gnl_DSMZ_unitig_0_quiver_consensus_5024463_5024999.
- 2,5-Diamino-6-(5'-triphosphoryl-3',4'-trihydroxy-2'-oxopentyl)- amino-4-oxopyrimidine → H2O + 7,8-Dihydroneopterin 3'-triphosphate in the cytosol. 2-Amino-4-hydroxy-6-(erythro-1,2,3-trihydroxypropyl) dihydropteridine triphosphate hydrolase (EC 3.5.4.16), encoded by gnl_DSMZ_unitig_0_quiver_consensus_1095320_1094775 or gnl_DSMZ_unitig_0_quiver_consensus_5024463_5024999.
- H2O + GTP → H+ + Formamidopyrimidine nucleoside triphosphate in the cytosol. GTP 8,9-hydrolase (EC 3.5.4.16), encoded by gnl_DSMZ_unitig_0_quiver_consensus_1095320_1094775 or gnl_DSMZ_unitig_0_quiver_consensus_5024463_5024999.